bile acid 7beta-dehydroxylation in an organism or community that the file does not name
Subsystem of R_gnavus (DriesClose/Validation-PaRMMoSaHN), a genome-scale metabolic model of an organism or community that the file does not name. It holds 10 reactions and 7 genes.

- NAD + Lithocholate <-> H+ + NADH + 3-Oxo-5beta-cholanate in the cytosol. 3alpha-Hydroxy-5beta-cholanate:NAD+ oxidoreductase (EC 1.1.1.52), encoded by BPNJPA_11620. KEGG R04139; MetaNetX MNXR108682.
- NAD + Cholate <-> H+ + NADH + (5beta,7alpha,12alpha)-7,12-dihydroxy-3-oxocholan-24-oate in the cytosol. 3,7,12-trioxo-5beta-cholanate dehydrogenase (EC 1.1.1.52), encoded by BPNJPA_11620.
- NAD + Choloyl-CoA <-> 2 H+ + NADH + 3-dehydrocholoyl-CoA in the cytosol. BAIAEUBSP-RXN (EC 1.1.1.395), encoded by BPNJPA_11620.
- H+ + NADH + 12alpha-Hydroxy-3-oxochola-4,6-dienoate -> NAD + 12-alpha-hydroxy-3 oxochol-4-enoate in the cytosol. 3-dehydro-bile acid Δ4,6-reductase (EC 1.3.1.116), encoded by BPNJPA_03350 or BPNJPA_03560 or BPNJPA_06575 or BPNJPA_08855.
- H+ + NADH + 12-alpha-hydroxy-3 oxochol-4-enoate -> NAD + (5beta,12alpha)-12-hydroxy-3-oxocholan-24-oate in the cytosol. rxn43871_c0 (EC 1.3.1.114), encoded by BPNJPA_07145 or BPNJPA_08170.
- NAD + Deoxycholate <-> H+ + NADH + (5beta,12alpha)-12-hydroxy-3-oxocholan-24-oate in the cytosol. 3alpha-hydroxycholanate dehydrogenase (NAD+) utilizing DCA (EC 1.1.1.52), encoded by BPNJPA_11620.
- NAD + Chenodeoxycholoyl-CoA <-> 2 H+ + NADH + 3-dehydrochenodeoxycholoyl-CoA in the cytosol. 3-hydroxy bile acid-CoA-ester 3-dehydrogenase (EC 1.1.1.395), encoded by BPNJPA_11620.
- NAD [cytosol] + Cholate [extracellular space] <-> H+ [cytosol] + NADH [cytosol] + (5beta,7alpha,12alpha)-7,12-dihydroxy-3-oxocholan-24-oate [extracellular space]. 3-alpha hydroxysteroid dehydrogenase, NAD+ dependent (EC 1.1.1.52), encoded by BPNJPA_11620.
- H+ + NADH + 3-oxochol-4,6-dienoate-c0 -> NAD + 3-oxochol-4-en-24-oate-c0 in the cytosol. 3-dehydro-bile acid Δ4,6-reductase (EC 1.3.1.116), encoded by BPNJPA_03350 or BPNJPA_03560 or BPNJPA_06575 or BPNJPA_08855.
- H+ + NADH + 3-oxochol-4-en-24-oate-c0 -> NAD + 3-Oxo-5beta-cholanate in the cytosol. 3-dehydro-bile acid Δ4,6-reductase (EC 1.3.1.114), encoded by BPNJPA_07145 or BPNJPA_08170.